Pathway: Degradation of aromatic compounds - Pasteurella canis
KEGG pathway pcai01220
Organism: Pasteurella canis (Prokaryotes > Bacteria > other Gammaproteobacteria > Pasteurella)
Genes are placed on KEGG's reference pathway by orthology. The organism may not use every step.
Class: Pathway map

[Homoprotocatechuate degradation, homoprotocatechuate => 2-oxohept-3-enedioate (module M00533, complete in this genome)]
(1) 3,4-Dihydroxyphenylacetate => 2-Hydroxy-5-carboxymethylmuconate semialdehyde. 3,4-Dihydroxyphenylacetate + Oxygen <=> 2-Hydroxy-5-carboxymethylmuconate semialdehyde (R03303, EC 1.13.11.15). Catalysed by 3,4-dihydroxyphenylacetate 2,3-dioxygenase: hpaD (K7G93_001650).
(2) 2-Hydroxy-5-carboxymethylmuconate semialdehyde => 5-Carboxymethyl-2-hydroxymuconate. 2-Hydroxy-5-carboxymethylmuconate semialdehyde + NAD+ + H2O <=> 5-Carboxymethyl-2-hydroxymuconate + NADH + H+ (R04418, EC 1.2.1.60). Catalysed by 5-carboxymethyl-2-hydroxymuconic-semialdehyde dehydrogenase: hpaE (K7G93_001651).
(3) 5-Carboxymethyl-2-hydroxymuconate <=> 5-Carboxy-2-oxohept-3-enedioate (R04379, EC 5.3.3.10). Catalysed by 5-carboxymethyl-2-hydroxymuconate isomerase: K7G93_001649.
(4) 5-Carboxy-2-oxohept-3-enedioate => 2-Hydroxyhepta-2,4-dienedioate. 5-Carboxy-2-oxohept-3-enedioate <=> 2-Hydroxyhepta-2,4-dienedioate + CO2 (R04380, EC 4.1.1.68). Catalysed by 5-oxopent-3-ene-1,2,5-tricarboxylate decarboxylase / 2-hydroxyhepta-2,4-diene-1,7-dioate isomerase: K7G93_001652, K7G93_001653.
(5) 2-Hydroxyhepta-2,4-dienedioate => 2-Oxohept-3-enedioate. 2-Oxohept-3-enedioate <=> 2-Hydroxyhepta-2,4-dienedioate (R04134, EC 5.3.3.-). Catalysed by 5-oxopent-3-ene-1,2,5-tricarboxylate decarboxylase / 2-hydroxyhepta-2,4-diene-1,7-dioate isomerase: K7G93_001652, K7G93_001653.

[Further reactions]
Acetaldehyde => Acetyl-CoA. Acetaldehyde + CoA + NAD+ <=> Acetyl-CoA + NADH + H+ (R00228, EC 1.2.1.10). Catalysed by acetaldehyde dehydrogenase / alcohol dehydrogenase: adhE (K7G93_001731).
Phenol => 4-Hydroxybenzoate. 4-Hydroxybenzoate <=> Phenol + CO2 (R01238, EC 4.1.1.61). Catalysed by flavin prenyltransferase: K7G93_000802.
epsilon-Caprolactone => 6-Hydroxyhexanoic acid. epsilon-Caprolactone + H2O <=> 6-Hydroxyhexanoic acid (R03751, EC 3.1.1.17). Catalysed by gluconolactonase: K7G93_001837.
4-Hydroxyphenylacetate => 3,4-Dihydroxyphenylacetate. 4-Hydroxyphenylacetate + Oxygen + NADH + H+ <=> 3,4-Dihydroxyphenylacetate + NAD+ + H2O (R02698, EC 1.14.14.9). Catalysed by 4-hydroxyphenylacetate 3-monooxygenase: hpaB (K7G93_001658); flavin reductase (NADH): hpaC (K7G93_001659).
1-Hydroxymethylnaphthalene => 1-Naphthaldehyde. 1-Hydroxymethylnaphthalene + NAD+ <=> 1-Naphthaldehyde + NADH + H+ (R06917, EC 1.1.1.1). Catalysed by acetaldehyde dehydrogenase / alcohol dehydrogenase: adhE.
(2-Naphthyl)methanol => 2-Naphthaldehyde. (2-Naphthyl)methanol + NAD+ <=> 2-Naphthaldehyde + NADH + H+ (R06927, EC 1.1.1.1). Catalysed by acetaldehyde dehydrogenase / alcohol dehydrogenase: adhE.

[Modules complete in this genome]
Homoprotocatechuate degradation, homoprotocatechuate => 2-oxohept-3-enedioate (M00533)
